RA9 (SystemsBioinformatics/pub-data): L-phenylalanine biosynthesis III (cytosolic, plants)
Organism: Pseudomonas putida KT2440
3 reactions and 4 genes.

1. prephenate dehydratase (PREPHENATEDEHYDRAT-RXN), EC 4.2.1.51
   prephenate + H+ <-> CO2 + 2-oxo-3-phenylpropanoate + H2O  (system)
   Genes: PP_1769

2. L-phenylalanine:2-oxoglutarate aminotransferase;glutamate:phenylpyruvate aminotransferase;phenylalanine transaminase;glutamate:phenylalanine aminotransferase;tyrosine/phenylalanine aminotransferase (PHEAMINOTRANS-RXN), EC 2.6.1.57
   L-glutamate + 2-oxo-3-phenylpropanoate <-> 2-oxoglutarate + L-phenylalanine  (system)
   Genes: PP_1972 or PP_3590

3. 4-hydroxyphenylpyruvate dioxygenase (4-HYDROXYPHENYLPYRUVATE-DIOXYGENASE-RXN), EC 1.13.11.27
   oxygen + 4-hydroxyphenylpyruvate -> CO2 + homogentisate  (system)
   Genes: PP_3433